# Metabolic pathways - Stenotrophomonas maltophilia K279a (part 2 of 7)
KEGG pathway sml01100
Organism: Stenotrophomonas maltophilia K279a (Prokaryotes > Bacteria > other Gammaproteobacteria > Stenotrophomonas)
Projected from a reference pathway through KEGG orthologs, so not all of it need apply to this organism.

## Valine/isoleucine biosynthesis, pyruvate => valine / 2-oxobutanoate => isoleucine (module M00019, complete in this genome)
6. New starting compound: 2-Oxobutanoate <=> (S)-2-Aceto-2-hydroxybutanoate. Pyruvate + 2-Oxobutanoate <=> (S)-2-Aceto-2-hydroxybutanoate + CO2 (R08648, EC 2.2.1.6). Catalysed by acetolactate synthase I/II/III large subunit: ilvK, ilvG; acetolactate synthase II small subunit: ilvN.
7. (S)-2-Aceto-2-hydroxybutanoate <=> (R)-3-Hydroxy-3-methyl-2-oxopentanoate (R05069, EC 1.1.1.86). Catalysed by ketol-acid reductoisomerase: Smlt3913.
8. (R)-3-Hydroxy-3-methyl-2-oxopentanoate => (R)-2,3-Dihydroxy-3-methylpentanoate. (R)-2,3-Dihydroxy-3-methylpentanoate + NADP+ <=> (R)-3-Hydroxy-3-methyl-2-oxopentanoate + NADPH + H+ (R05068, EC 1.1.1.86). Catalysed by ketol-acid reductoisomerase: Smlt3913.
9. (R)-2,3-Dihydroxy-3-methylpentanoate <=> (S)-3-Methyl-2-oxopentanoic acid. (R)-2,3-Dihydroxy-3-methylpentanoate <=> (S)-3-Methyl-2-oxopentanoic acid + H2O (R05070, EC 4.2.1.9). Catalysed by dihydroxy-acid dehydratase: ilvD.
10. (S)-3-Methyl-2-oxopentanoic acid <=> L-Isoleucine. L-Isoleucine + 2-Oxoglutarate <=> (S)-3-Methyl-2-oxopentanoic acid + L-Glutamate (R02199, EC 2.6.1.42). Catalysed by branched-chain amino acid aminotransferase: ilvE.

## Heme biosynthesis, plants and bacteria, glutamate => heme (module M00121, complete in this genome)
1. L-Glutamate <=> L-Glutamyl-tRNA(Glu). tRNA(Glu) + L-Glutamate + ATP <=> L-Glutamyl-tRNA(Glu) + Diphosphate + AMP (R05578, EC 6.1.1.17). Catalysed by glutamyl-tRNA synthetase: gltX (Smlt1441).
2. L-Glutamyl-tRNA(Glu) <=> (S)-4-Amino-5-oxopentanoate. L-Glutamyl-tRNA(Glu) + NADPH + H+ <=> (S)-4-Amino-5-oxopentanoate + tRNA(Glu) + NADP+ (R04109, EC 1.2.1.70). Catalysed by glutamyl-tRNA reductase: hemA (Smlt0871).
3. (S)-4-Amino-5-oxopentanoate <=> 5-Aminolevulinate. 5-Aminolevulinate <=> (S)-4-Amino-5-oxopentanoate (R02272, EC 5.4.3.8). Catalysed by glutamate-1-semialdehyde 2,1-aminomutase: hemL (Smlt3873).
4. 5-Aminolevulinate <=> Porphobilinogen. 2 5-Aminolevulinate <=> Porphobilinogen + 2 H2O (R00036, EC 4.2.1.24). Catalysed by porphobilinogen synthase: hemB (Smlt4497).
5. Porphobilinogen <=> Hydroxymethylbilane. 4 Porphobilinogen + H2O <=> Hydroxymethylbilane + 4 Ammonia (R00084, EC 2.5.1.61). Catalysed by hydroxymethylbilane synthase: hemC (Smlt4129).
6. Hydroxymethylbilane <=> Uroporphyrinogen III. Hydroxymethylbilane <=> Uroporphyrinogen III + H2O (R03165, EC 4.2.1.75). Catalysed by uroporphyrinogen-III synthase: hemD (Smlt0167).
7. Uroporphyrinogen III <=> Coproporphyrinogen III. Uroporphyrinogen III <=> Coproporphyrinogen III + 4 CO2 (R03197, EC 4.1.1.37). Catalysed by uroporphyrinogen decarboxylase: hemE (Smlt3622).
8. Coproporphyrinogen III <=> Protoporphyrinogen IX. Coproporphyrinogen III + Oxygen <=> Protoporphyrinogen IX + 2 CO2 + 2 H2O (R03220, EC 1.3.3.3). Catalysed by coproporphyrinogen III oxidase: hemF (Smlt4586). Alternatively: Coproporphyrinogen III + 2 S-Adenosyl-L-methionine <=> Protoporphyrinogen IX + 2 CO2 + 2 L-Methionine + 2 5'-Deoxyadenosine (R06895, EC 1.3.98.3). Catalysed by oxygen-independent coproporphyrinogen III oxidase: hemN (Smlt1690), Smlt2768.
9. Protoporphyrinogen IX <=> Protoporphyrin. Protoporphyrinogen IX + 3 Acceptor <=> Protoporphyrin + 3 Reduced acceptor (R12605, EC 1.3.99.-). Catalysed by protoporphyrinogen IX oxidase: Smlt1488.
10. Protoporphyrin <=> Heme. Protoporphyrin + Fe2+ <=> Heme + 2 H+ (R00310, EC 4.98.1.1). Catalysed by protoporphyrin/coproporphyrin ferrochelatase: hemH (Smlt4643).

## Histidine biosynthesis, PRPP => histidine (module M00026, complete in this genome)
1. 5-Phospho-alpha-D-ribose 1-diphosphate <=> 1-(5-Phospho-D-ribosyl)-ATP. 1-(5-Phospho-D-ribosyl)-ATP + Diphosphate <=> ATP + 5-Phospho-alpha-D-ribose 1-diphosphate (R01071, EC 2.4.2.17). Catalysed by ATP phosphoribosyltransferase: hisG (Smlt2162).
2. 1-(5-Phospho-D-ribosyl)-ATP <=> Phosphoribosyl-AMP. 1-(5-Phospho-D-ribosyl)-ATP + H2O <=> Phosphoribosyl-AMP + Diphosphate (R04035, EC 3.6.1.31). Catalysed by phosphoribosyl-AMP cyclohydrolase / phosphoribosyl-ATP pyrophosphohydrolase: hisI (Smlt2169).
3. Phosphoribosyl-AMP <=> 5-(5-Phospho-D-ribosylaminoformimino)-1-(5-phosphoribosyl)-imidazole-4-carboxamide. Phosphoribosyl-AMP + H2O <=> 5-(5-Phospho-D-ribosylaminoformimino)-1-(5-phosphoribosyl)-imidazole-4-carboxamide (R04037, EC 3.5.4.19). Catalysed by phosphoribosyl-AMP cyclohydrolase / phosphoribosyl-ATP pyrophosphohydrolase: hisI.
4. 5-(5-Phospho-D-ribosylaminoformimino)-1-(5-phosphoribosyl)-imidazole-4-carboxamide <=> N-(5'-Phospho-D-1'-ribulosylformimino)-5-amino-1-(5''-phospho-D-ribosyl)-4-imidazolecarboxamide (R04640, EC 5.3.1.16). Catalysed by phosphoribosylformimino-5-aminoimidazole carboxamide ribotide isomerase: hisA (Smlt2167).
5. N-(5'-Phospho-D-1'-ribulosylformimino)-5-amino-1-(5''-phospho-D-ribosyl)-4-imidazolecarboxamide <=> D-erythro-1-(Imidazol-4-yl)glycerol 3-phosphate. N-(5'-Phospho-D-1'-ribulosylformimino)-5-amino-1-(5''-phospho-D-ribosyl)-4-imidazolecarboxamide + L-Glutamine <=> D-erythro-1-(Imidazol-4-yl)glycerol 3-phosphate + 1-(5'-Phosphoribosyl)-5-amino-4-imidazolecarboxamide + L-Glutamate (R04558, EC 4.3.2.10). Catalysed by imidazole glycerol-phosphate synthase subunit HisF: hisF (Smlt2168); imidazole glycerol-phosphate synthase subunit HisH: hisH (Smlt2166).
6. D-erythro-1-(Imidazol-4-yl)glycerol 3-phosphate <=> 3-(Imidazol-4-yl)-2-oxopropyl phosphate. D-erythro-1-(Imidazol-4-yl)glycerol 3-phosphate <=> 3-(Imidazol-4-yl)-2-oxopropyl phosphate + H2O (R03457, EC 4.2.1.19). Catalysed by imidazoleglycerol-phosphate dehydratase / histidinol-phosphatase: hisB (Smlt2165).
7. 3-(Imidazol-4-yl)-2-oxopropyl phosphate <=> L-Histidinol phosphate. L-Histidinol phosphate + 2-Oxoglutarate <=> 3-(Imidazol-4-yl)-2-oxopropyl phosphate + L-Glutamate (R03243, EC 2.6.1.9). Catalysed by histidinol-phosphate aminotransferase: hisC (Smlt2164), Smlt3143.
8. L-Histidinol phosphate <=> L-Histidinol. L-Histidinol phosphate + H2O <=> L-Histidinol + Orthophosphate (R03013, EC 3.1.3.15). Catalysed by imidazoleglycerol-phosphate dehydratase / histidinol-phosphatase: hisB.
9. L-Histidinol <=> L-Histidinal. L-Histidinol + NAD+ <=> L-Histidinal + NADH + H+ (R03012, EC 1.1.1.23). Catalysed by histidinol dehydrogenase: hisD (Smlt2163).
10. L-Histidinal <=> L-Histidine. L-Histidinal + H2O + NAD+ <=> L-Histidine + NADH + H+ (R01163, EC 1.1.1.23). Catalysed by histidinol dehydrogenase: hisD.

## Methionine salvage pathway (module M00034, complete in this genome)
1. L-Methionine <=> S-Adenosyl-L-methionine. Orthophosphate + Diphosphate + S-Adenosyl-L-methionine <=> ATP + L-Methionine + H2O (R00177, EC 2.5.1.6). Catalysed by S-adenosylmethionine synthetase: metK (Smlt0780).
2. S-Adenosyl-L-methionine <=> S-Adenosylmethioninamine. S-Adenosyl-L-methionine + H+ <=> S-Adenosylmethioninamine + CO2 (R00178, EC 4.1.1.50). Catalysed by S-adenosylmethionine decarboxylase: speD (Smlt4305).
3. S-Adenosylmethioninamine <=> 5'-Methylthioadenosine. S-Adenosylmethioninamine + Putrescine <=> 5'-Methylthioadenosine + Spermidine (R01920, EC 2.5.1.16). Catalysed by spermidine synthase: speE (Smlt4365).
4. 5'-Methylthioadenosine <=> 5-Methylthio-D-ribose. Reaction R01401. No gene is listed for this step.
5. 5-Methylthio-D-ribose <=> S-Methyl-5-thio-D-ribose 1-phosphate. Reaction R04143. No gene is listed for this step.
- Alternative to steps 4-5: 5'-Methylthioadenosine <=> S-Methyl-5-thio-D-ribose 1-phosphate. 5'-Methylthioadenosine + Orthophosphate <=> Adenine + S-Methyl-5-thio-D-ribose 1-phosphate (R01402, EC 2.4.2.28). Catalysed by purine-nucleoside/S-methyl-5'-thioadenosine phosphorylase / adenosine deaminase: Smlt3746.
6. S-Methyl-5-thio-D-ribose 1-phosphate <=> S-Methyl-5-thio-D-ribulose 1-phosphate (R04420, EC 5.3.1.23). Catalysed by methylthioribose-1-phosphate isomerase: mtnA (Smlt3138).
7. S-Methyl-5-thio-D-ribulose 1-phosphate <=> 2,3-Diketo-5-methylthiopentyl-1-phosphate. S-Methyl-5-thio-D-ribulose 1-phosphate <=> 2,3-Diketo-5-methylthiopentyl-1-phosphate + H2O (R07392, EC 4.2.1.109). Catalysed by methylthioribulose-1-phosphate dehydratase: Smlt2189.
8. 2,3-Diketo-5-methylthiopentyl-1-phosphate <=> 2-Hydroxy-3-keto-5-methylthiopentenyl-1-phosphate. Reaction R07393. No gene is listed for this step.
9. 2-Hydroxy-3-keto-5-methylthiopentenyl-1-phosphate <=> 1,2-Dihydroxy-5-(methylthio)pent-1-en-3-one. 2-Hydroxy-3-keto-5-methylthiopentenyl-1-phosphate + H2O <=> 1,2-Dihydroxy-5-(methylthio)pent-1-en-3-one + Orthophosphate (R07394, EC 3.1.3.87). Catalysed by 2-hydroxy-3-keto-5-methylthiopentenyl-1-phosphate phosphatase: Smlt1416.
- Alternative to steps 8-9: 2,3-Diketo-5-methylthiopentyl-1-phosphate <=> 1,2-Dihydroxy-5-(methylthio)pent-1-en-3-one. 2,3-Diketo-5-methylthiopentyl-1-phosphate + H2O <=> 1,2-Dihydroxy-5-(methylthio)pent-1-en-3-one + Orthophosphate (R07395, EC 3.1.3.77). Catalysed by enolase-phosphatase E1: masA (Smlt2187).
10. 1,2-Dihydroxy-5-(methylthio)pent-1-en-3-one <=> 4-Methylthio-2-oxobutanoic acid. 1,2-Dihydroxy-5-(methylthio)pent-1-en-3-one + Oxygen <=> 4-Methylthio-2-oxobutanoic acid + Formate (R07364, EC 1.13.11.54). Catalysed by 1,2-dihydroxy-3-keto-5-methylthiopentene dioxygenase: Smlt2188.
11. 4-Methylthio-2-oxobutanoic acid <=> L-Methionine. 4-Methylthio-2-oxobutanoic acid + L-Glutamate <=> L-Methionine + 2-Oxoglutarate (R07396, EC 2.6.1.57). Catalysed by aromatic-amino-acid transaminase: aspC (Smlt0048).

## Glycolysis (Embden-Meyerhof pathway), glucose => pyruvate (module M00001, complete in this genome)
1. alpha-D-Glucose <=> alpha-D-Glucose 6-phosphate. ATP + alpha-D-Glucose <=> ADP + alpha-D-Glucose 6-phosphate (R01786, EC 2.7.1.2). Catalysed by glucokinase: glk (Smlt1792), Smlt2172, Smlt4025.
2. alpha-D-Glucose 6-phosphate <=> D-Fructose 6-phosphate. Reaction R13199 (pgi), as in step 9 of module M00004.
3. D-Fructose 6-phosphate <=> D-Fructose 1,6-bisphosphate. ATP + D-Fructose 6-phosphate <=> ADP + D-Fructose 1,6-bisphosphate (R00756, EC 2.7.1.11). Catalysed by ATP-dependent phosphofructokinase / diphosphate-dependent phosphofructokinase: Smlt3887.
4. D-Fructose 1,6-bisphosphate <=> Glycerone phosphate + D-Glyceraldehyde 3-phosphate (R01068, EC 4.1.2.13). Catalysed by fructose-bisphosphate aldolase, class I: alf1 (Smlt3797).
5. Glycerone phosphate <=> D-Glyceraldehyde 3-phosphate. D-Glyceraldehyde 3-phosphate <=> Glycerone phosphate (R01015, EC 5.3.1.1). Catalysed by triosephosphate isomerase (TIM): tpiA (Smlt3407).
6. D-Glyceraldehyde 3-phosphate <=> 3-Phospho-D-glyceroyl phosphate. D-Glyceraldehyde 3-phosphate + Orthophosphate + NAD+ <=> 3-Phospho-D-glyceroyl phosphate + NADH + H+ (R01061, EC 1.2.1.12). Catalysed by glyceraldehyde 3-phosphate dehydrogenase (phosphorylating): gap (Smlt3804).
7. 3-Phospho-D-glyceroyl phosphate <=> 3-Phospho-D-glycerate. ATP + 3-Phospho-D-glycerate <=> ADP + 3-Phospho-D-glyceroyl phosphate (R01512, EC 2.7.2.3). Catalysed by phosphoglycerate kinase: pgk (Smlt3800).
8. 3-Phospho-D-glycerate <=> 2-Phospho-D-glycerate. 2-Phospho-D-glycerate <=> 3-Phospho-D-glycerate (R01518, EC 5.4.2.11). Catalysed by 2,3-bisphosphoglycerate-dependent phosphoglycerate mutase: gpmA (Smlt1430).
9. 2-Phospho-D-glycerate <=> Phosphoenolpyruvate. 2-Phospho-D-glycerate <=> Phosphoenolpyruvate + H2O (R00658, EC 4.2.1.11). Catalysed by enolase 1/2/3: eno (Smlt1715).
10. Phosphoenolpyruvate <=> Pyruvate. ATP + Pyruvate <=> ADP + Phosphoenolpyruvate (R00200, EC 2.7.1.40). Catalysed by pyruvate kinase: pykA (Smlt3798).

## Lysine biosynthesis, succinyl-DAP pathway, aspartate => lysine (module M00016, complete in this genome)
1. L-Aspartate <=> 4-Phospho-L-aspartate. ATP + L-Aspartate <=> ADP + 4-Phospho-L-aspartate (R00480, EC 2.7.2.4). Catalysed by bifunctional aspartokinase / homoserine dehydrogenase 1: thrA (Smlt2156); bifunctional diaminopimelate decarboxylase / aspartate kinase: Smlt1168.
2. 4-Phospho-L-aspartate <=> L-Aspartate 4-semialdehyde. L-Aspartate 4-semialdehyde + Orthophosphate + NADP+ <=> 4-Phospho-L-aspartate + NADPH + H+ (R02291, EC 1.2.1.11). Catalysed by aspartate-semialdehyde dehydrogenase: asd (Smlt3427).
3. L-Aspartate 4-semialdehyde <=> (2S,4S)-4-Hydroxy-2,3,4,5-tetrahydrodipicolinate. L-Aspartate 4-semialdehyde + Pyruvate <=> (2S,4S)-4-Hydroxy-2,3,4,5-tetrahydrodipicolinate + H2O (R10147, EC 4.3.3.7). Catalysed by 4-hydroxy-tetrahydrodipicolinate synthase: dapA (Smlt1773).
4. (2S,4S)-4-Hydroxy-2,3,4,5-tetrahydrodipicolinate <=> 2,3,4,5-Tetrahydrodipicolinate. 2,3,4,5-Tetrahydrodipicolinate + NAD+ + H2O <=> (2S,4S)-4-Hydroxy-2,3,4,5-tetrahydrodipicolinate + NADH + H+ (R04198, EC 1.17.1.8). Catalysed by 4-hydroxy-tetrahydrodipicolinate reductase: dapB (Smlt2217). Alternatively: 2,3,4,5-Tetrahydrodipicolinate + NADP+ + H2O <=> (2S,4S)-4-Hydroxy-2,3,4,5-tetrahydrodipicolinate + NADPH + H+ (R04199, EC 1.17.1.8). Catalysed by 4-hydroxy-tetrahydrodipicolinate reductase: dapB.
5. 2,3,4,5-Tetrahydrodipicolinate <=> N-Succinyl-2-L-amino-6-oxoheptanedioate. Succinyl-CoA + 2,3,4,5-Tetrahydrodipicolinate + H2O <=> CoA + N-Succinyl-2-L-amino-6-oxoheptanedioate (R04365, EC 2.3.1.117). Catalysed by 2,3,4,5-tetrahydropyridine-2,6-dicarboxylate N-succinyltransferase: Smlt1515.
6. N-Succinyl-2-L-amino-6-oxoheptanedioate <=> N-Succinyl-LL-2,6-diaminoheptanedioate. N-Succinyl-LL-2,6-diaminoheptanedioate + 2-Oxoglutarate <=> N-Succinyl-2-L-amino-6-oxoheptanedioate + L-Glutamate (R04475, EC 2.6.1.17). Catalysed by acetylornithine/N-succinyldiaminopimelate aminotransferase: astC (Smlt3876).
7. N-Succinyl-LL-2,6-diaminoheptanedioate <=> LL-2,6-Diaminoheptanedioate. N-Succinyl-LL-2,6-diaminoheptanedioate + H2O <=> Succinate + LL-2,6-Diaminoheptanedioate (R02734, EC 3.5.1.18). Catalysed by succinyl-diaminopimelate desuccinylase: dapE (Smlt1518).
8. LL-2,6-Diaminoheptanedioate <=> meso-2,6-Diaminoheptanedioate (R02735, EC 5.1.1.7). Catalysed by diaminopimelate epimerase: dapF (Smlt4079).
9. meso-2,6-Diaminoheptanedioate <=> L-Lysine. meso-2,6-Diaminoheptanedioate <=> L-Lysine + CO2 (R00451, EC 4.1.1.20). Catalysed by bifunctional diaminopimelate decarboxylase / aspartate kinase: Smlt1168.

## Methylcitrate cycle (module M00982, complete in this genome)
1. Oxaloacetate + Propanoyl-CoA <=> 2-Methylcitrate. 2-Methylcitrate + CoA <=> Propanoyl-CoA + Oxaloacetate + H2O (R00931, EC 2.3.3.5). Catalysed by 2-methylcitrate synthase: prpC.
2. 2-Methylcitrate <=> 2-Methyl-trans-aconitate. 2-Methylcitrate <=> 2-Methyl-trans-aconitate + H2O (R11263, EC 4.2.1.117). Catalysed by 2-methylcitrate dehydratase (2-methyl-trans-aconitate forming): acnA (Smlt3608).
3. 2-Methyl-trans-aconitate <=> (Z)-But-2-ene-1,2,3-tricarboxylate (R11264, EC 5.3.3.-). Catalysed by 2-methylaconitate isomerase: Smlt3605.
- Alternative to steps 2-3: 2-Methylcitrate <=> (Z)-But-2-ene-1,2,3-tricarboxylate. 2-Methylcitrate <=> (Z)-But-2-ene-1,2,3-tricarboxylate + H2O (R04424, EC 4.2.1.79). Catalysed by 2-methylcitrate dehydratase: prpD (Smlt3604).
4. (Z)-But-2-ene-1,2,3-tricarboxylate <=> (2S,3R)-3-Hydroxybutane-1,2,3-tricarboxylate. (2S,3R)-3-Hydroxybutane-1,2,3-tricarboxylate <=> (Z)-But-2-ene-1,2,3-tricarboxylate + H2O (R04425, EC 4.2.1.99). Catalysed by aconitate hydratase 2 / 2-methylisocitrate dehydratase: acnB; aconitate hydratase A / 2-methylisocitrate dehydratase: acn.
5. (2S,3R)-3-Hydroxybutane-1,2,3-tricarboxylate <=> Succinate. (2S,3R)-3-Hydroxybutane-1,2,3-tricarboxylate <=> Pyruvate + Succinate (R00409, EC 4.1.3.30). Catalysed by isocitrate/methylisocitrate lyase: aceA (Smlt0232); methylisocitrate lyase: prpB (Smlt3610).
6. Succinate <=> Fumarate. Reaction R02164 (sdhA, sdhB, sdhC, sdhD), as in step 8 of module M00009.
7. Fumarate <=> (S)-Malate. Reaction R01082 (Smlt3222, fumC), as in step 9 of module M00009.
8. (S)-Malate <=> Oxaloacetate. Reaction R00342 (mdh), as in step 10 of module M00009. Alternatively: Reaction R00361 (mqo), as in step 10 of module M00009.

## Riboflavin biosynthesis, plants and bacteria, GTP => riboflavin/FMN/FAD (module M00125, complete in this genome)
1. GTP <=> 2,5-Diamino-6-(5-phospho-D-ribosylamino)pyrimidin-4(3H)-one. GTP + 4 H2O <=> Formate + 2,5-Diamino-6-(5-phospho-D-ribosylamino)pyrimidin-4(3H)-one + 2 Orthophosphate (R00425, EC 3.5.4.25). Catalysed by GTP cyclohydrolase II: Smlt4168; 3,4-dihydroxy 2-butanone 4-phosphate synthase / GTP cyclohydrolase II: ribB (Smlt0728).
2. 2,5-Diamino-6-(5-phospho-D-ribosylamino)pyrimidin-4(3H)-one <=> 5-Amino-6-(5'-phosphoribosylamino)uracil. 2,5-Diamino-6-(5-phospho-D-ribosylamino)pyrimidin-4(3H)-one + H2O <=> 5-Amino-6-(5'-phosphoribosylamino)uracil + Ammonia (R03459, EC 3.5.4.26). Catalysed by diaminohydroxyphosphoribosylaminopyrimidine deaminase / 5-amino-6-(5-phosphoribosylamino)uracil reductase: Smlt0723.
3. 5-Amino-6-(5'-phosphoribosylamino)uracil <=> 5-Amino-6-(5'-phospho-D-ribitylamino)uracil. 5-Amino-6-(5'-phospho-D-ribitylamino)uracil + NADP+ <=> 5-Amino-6-(5'-phosphoribosylamino)uracil + NADPH + H+ (R03458, EC 1.1.1.193). Catalysed by diaminohydroxyphosphoribosylaminopyrimidine deaminase / 5-amino-6-(5-phosphoribosylamino)uracil reductase: Smlt0723.
4. 5-Amino-6-(5'-phospho-D-ribitylamino)uracil <=> 5-Amino-6-(1-D-ribitylamino)uracil. 5-Amino-6-(5'-phospho-D-ribitylamino)uracil + H2O <=> 5-Amino-6-(1-D-ribitylamino)uracil + Orthophosphate (R07280, EC 3.1.3.104). Catalysed by FMN hydrolase / 5-amino-6-(5-phospho-D-ribitylamino)uracil phosphatase: Smlt0374.
5. New starting compound: D-Ribulose 5-phosphate <=> L-3,4-Dihydroxybutan-2-one 4-phosphate. D-Ribulose 5-phosphate <=> L-3,4-Dihydroxybutan-2-one 4-phosphate + Formate (R07281, EC 4.1.99.12). Catalysed by 3,4-dihydroxy 2-butanone 4-phosphate synthase / GTP cyclohydrolase II: ribB.
6. 5-Amino-6-(1-D-ribitylamino)uracil + L-3,4-Dihydroxybutan-2-one 4-phosphate <=> 6,7-Dimethyl-8-(D-ribityl)lumazine. 5-Amino-6-(1-D-ribitylamino)uracil + L-3,4-Dihydroxybutan-2-one 4-phosphate <=> 6,7-Dimethyl-8-(D-ribityl)lumazine + 2 H2O + Orthophosphate (R04457, EC 2.5.1.78). Catalysed by 6,7-dimethyl-8-ribityllumazine synthase: ribH (Smlt0729).
7. 6,7-Dimethyl-8-(D-ribityl)lumazine <=> Riboflavin. 2 6,7-Dimethyl-8-(D-ribityl)lumazine <=> Riboflavin + 5-Amino-6-(1-D-ribitylamino)uracil (R00066, EC 2.5.1.9). Catalysed by riboflavin synthase: ribE (Smlt0727).
8. Riboflavin <=> FMN. ATP + Riboflavin <=> ADP + FMN (R00549, EC 2.7.1.26). Catalysed by riboflavin kinase / FMN adenylyltransferase: ribF (Smlt1339).
9. FMN <=> FAD. ATP + FMN <=> Diphosphate + FAD (R00161, EC 2.7.7.2). Catalysed by riboflavin kinase / FMN adenylyltransferase: ribF.

## Leucine degradation, leucine => acetoacetate + acetyl-CoA (module M00036, complete in this genome)
1. L-Leucine <=> 4-Methyl-2-oxopentanoate. L-Leucine + 2-Oxoglutarate <=> 4-Methyl-2-oxopentanoate + L-Glutamate (R01090, EC 2.6.1.42). Catalysed by branched-chain amino acid aminotransferase: ilvE.
2. 4-Methyl-2-oxopentanoate + Enzyme N6-(lipoyl)lysine => [Dihydrolipoyllysine-residue (2-methylpropanoyl)transferase] S-(3-methylbutanoyl)dihydrolipoyllysine. 4-Methyl-2-oxopentanoate + Thiamin diphosphate <=> 3-Methyl-1-hydroxybutyl-ThPP + CO2 (R07601, EC 1.2.4.4). Catalysed by 2-oxoisovalerate dehydrogenase E1 component subunit alpha: pdhA (Smlt4338); 2-oxoisovalerate dehydrogenase E1 component subunit beta: Smlt4339; 2-oxoisovalerate dehydrogenase E1 component: Smlt3207. Then: 3-Methyl-1-hydroxybutyl-ThPP + Enzyme N6-(lipoyl)lysine <=> [Dihydrolipoyllysine-residue (2-methylpropanoyl)transferase] S-(3-methylbutanoyl)dihydrolipoyllysine + Thiamin diphosphate (R07602, EC 1.2.4.4). Catalysed by 2-oxoisovalerate dehydrogenase E1 component subunit alpha: pdhA; 2-oxoisovalerate dehydrogenase E1 component subunit beta: Smlt4339; 2-oxoisovalerate dehydrogenase E1 component: Smlt3207.
3. [Dihydrolipoyllysine-residue (2-methylpropanoyl)transferase] S-(3-methylbutanoyl)dihydrolipoyllysine <=> 3-Methylbutanoyl-CoA + Enzyme N6-(dihydrolipoyl)lysine. 3-Methylbutanoyl-CoA + Enzyme N6-(dihydrolipoyl)lysine <=> CoA + [Dihydrolipoyllysine-residue (2-methylpropanoyl)transferase] S-(3-methylbutanoyl)dihydrolipoyllysine (R04097, EC 2.3.1.168). Catalysed by 2-oxoisovalerate dehydrogenase E2 component (dihydrolipoyl transacylase): Smlt4341.
4. Enzyme N6-(dihydrolipoyl)lysine <=> Enzyme N6-(lipoyl)lysine. Reaction R07618 (odhL, lpdA), as in step 6 of module M00009.
5. From the product of step 3: 3-Methylbutanoyl-CoA <=> 3-Methylcrotonyl-CoA. 3-Methylbutanoyl-CoA + FAD <=> 3-Methylcrotonyl-CoA + FADH2 (R04095, EC 1.3.8.4). Catalysed by isovaleryl-CoA dehydrogenase: Smlt0239.
6. 3-Methylcrotonyl-CoA <=> 3-Methylglutaconyl-CoA. ATP + 3-Methylcrotonyl-CoA + HCO3- <=> ADP + Orthophosphate + 3-Methylglutaconyl-CoA (R04138, EC 6.4.1.4). Catalysed by 3-methylcrotonyl-CoA carboxylase alpha subunit: Smlt0237; 3-methylcrotonyl-CoA carboxylase beta subunit: Smlt0238.
7. 3-Methylglutaconyl-CoA <=> (S)-3-Hydroxy-3-methylglutaryl-CoA. (S)-3-Hydroxy-3-methylglutaryl-CoA <=> 3-Methylglutaconyl-CoA + H2O (R02085, EC 4.2.1.18). Catalysed by methylglutaconyl-CoA hydratase: Smlt2209.
8. (S)-3-Hydroxy-3-methylglutaryl-CoA <=> Acetoacetate. (S)-3-Hydroxy-3-methylglutaryl-CoA <=> Acetyl-CoA + Acetoacetate (R01360, EC 4.1.3.4). Catalysed by hydroxymethylglutaryl-CoA lyase: hmgcL (Smlt2207).

## Deoxyribonucleotide biosynthesis, ADP/GDP/CDP/UDP => dATP/dGTP/dCTP/dUTP (module M00053, complete in this genome)
1. ADP <=> dADP. dADP + Thioredoxin disulfide + H2O <=> Thioredoxin + ADP (R02017, EC 1.17.4.1). Catalysed by ribonucleoside-diphosphate reductase alpha chain: RRM1 (Smlt0247), nrdE (Smlt2842); ribonucleoside-diphosphate reductase beta chain: Smlt0248, nrdF (Smlt2841).
2. dADP <=> dATP. ATP + dADP <=> ADP + dATP (R01137, EC 2.7.4.6). Catalysed by nucleoside-diphosphate kinase: ndk (Smlt2054).
3. New starting compound: GDP <=> dGDP. dGDP + Thioredoxin disulfide + H2O <=> GDP + Thioredoxin (R02019, EC 1.17.4.1). Catalysed by ribonucleoside-diphosphate reductase alpha chain: RRM1, nrdE; ribonucleoside-diphosphate reductase beta chain: Smlt0248, nrdF.
4. dGDP <=> dGTP. ATP + dGDP <=> ADP + dGTP (R01857, EC 2.7.4.6). Catalysed by nucleoside-diphosphate kinase: ndk.
5. New starting compound: CDP <=> dCDP. dCDP + Thioredoxin disulfide + H2O <=> Thioredoxin + CDP (R02024, EC 1.17.4.1). Catalysed by ribonucleoside-diphosphate reductase alpha chain: RRM1, nrdE; ribonucleoside-diphosphate reductase beta chain: Smlt0248, nrdF.
6. dCDP <=> dCTP. ATP + dCDP <=> ADP + dCTP (R02326, EC 2.7.4.6). Catalysed by nucleoside-diphosphate kinase: ndk.
7. New starting compound: UDP <=> dUDP. dUDP + Thioredoxin disulfide + H2O <=> Thioredoxin + UDP (R02018, EC 1.17.4.1). Catalysed by ribonucleoside-diphosphate reductase alpha chain: RRM1, nrdE; ribonucleoside-diphosphate reductase beta chain: Smlt0248, nrdF.
8. dUDP <=> dUTP. ATP + dUDP <=> ADP + dUTP (R02331, EC 2.7.4.6). Catalysed by nucleoside-diphosphate kinase: ndk.

## Arginine biosynthesis, glutamate => acetylcitrulline => arginine (module M00845, complete in this genome)
1. L-Glutamate <=> N-Acetyl-L-glutamate. Acetyl-CoA + L-Glutamate <=> CoA + N-Acetyl-L-glutamate (R00259, EC 2.3.1.1). Catalysed by bifunctional N-acetylglutamate synthase/kinase: Smlt3299.
2. N-Acetyl-L-glutamate <=> N-Acetyl-L-glutamate 5-phosphate. ATP + N-Acetyl-L-glutamate <=> ADP + N-Acetyl-L-glutamate 5-phosphate (R02649, EC 2.7.2.8). Catalysed by bifunctional N-acetylglutamate synthase/kinase: Smlt3299.
3. N-Acetyl-L-glutamate 5-phosphate <=> N-Acetyl-L-glutamate 5-semialdehyde. N-Acetyl-L-glutamate 5-semialdehyde + Orthophosphate + NADP+ <=> N-Acetyl-L-glutamate 5-phosphate + NADPH + H+ (R03443, EC 1.2.1.38). Catalysed by N-acetyl-gamma-glutamyl-phosphate reductase: argC (Smlt3297).
4. N-Acetyl-L-glutamate 5-semialdehyde <=> N-Acetylornithine. N-Acetylornithine + 2-Oxoglutarate <=> N-Acetyl-L-glutamate 5-semialdehyde + L-Glutamate (R02283, EC 2.6.1.11). Catalysed by acetylornithine/N-succinyldiaminopimelate aminotransferase: astC.
5. N-Acetylornithine + Carbamoyl phosphate <=> N-Acetyl-L-citrulline. Carbamoyl phosphate + N-Acetylornithine <=> Orthophosphate + N-Acetyl-L-citrulline (R07245, EC 2.1.3.9). Catalysed by N-acetylornithine carbamoyltransferase: Smlt3302.
6. N-Acetyl-L-citrulline <=> L-Citrulline. N-Acetyl-L-citrulline + H2O <=> Acetate + L-Citrulline (R09107, EC 3.5.1.16). Catalysed by acetylornithine deacetylase: Smlt3300.
7. L-Citrulline + L-Aspartate <=> N-(L-Arginino)succinate. ATP + L-Citrulline + L-Aspartate <=> AMP + Diphosphate + N-(L-Arginino)succinate (R01954, EC 6.3.4.5). Catalysed by argininosuccinate synthase: argG (Smlt3301).
8. N-(L-Arginino)succinate <=> L-Arginine + Fumarate. N-(L-Arginino)succinate <=> Fumarate + L-Arginine (R01086, EC 4.3.2.1). Catalysed by argininosuccinate lyase: argH (Smlt3296).

## PreQ1 biosynthesis, GTP => 7-Aminomethyl-7-deazaguanine (module M00988, complete in this genome)
1. GTP <=> Formamidopyrimidine nucleoside triphosphate. Reaction R00428 (folE), as in step 1 of module M00126.
2. Formamidopyrimidine nucleoside triphosphate <=> 2,5-Diaminopyrimidine nucleoside triphosphate. Reaction R05046 (folE), as in step 2 of module M00126.
3. 2,5-Diaminopyrimidine nucleoside triphosphate <=> 2,5-Diamino-6-(5'-triphosphoryl-3',4'-trihydroxy-2'-oxopentyl)-amino-4-oxopyrimidine. Reaction R05048 (folE), as in step 3 of module M00126.
4. 2,5-Diamino-6-(5'-triphosphoryl-3',4'-trihydroxy-2'-oxopentyl)-amino-4-oxopyrimidine <=> 7,8-Dihydroneopterin 3'-triphosphate. Reaction R04639 (folE), as in step 4 of module M00126.
5. 7,8-Dihydroneopterin 3'-triphosphate <=> 6-Carboxy-5,6,7,8-tetrahydropterin. 7,8-Dihydroneopterin 3'-triphosphate + H2O <=> 6-Carboxy-5,6,7,8-tetrahydropterin + Acetaldehyde + Triphosphate (R09959, EC 4.1.2.50). Catalysed by 6-pyruvoyltetrahydropterin/6-carboxytetrahydropterin synthase: Smlt0601.
6. 6-Carboxy-5,6,7,8-tetrahydropterin <=> 7-Carboxy-7-carbaguanine. 6-Carboxy-5,6,7,8-tetrahydropterin <=> 7-Carboxy-7-carbaguanine + Ammonia (R10002, EC 4.3.99.3). Catalysed by 7-carboxy-7-deazaguanine synthase: Smlt3701.
7. 7-Carboxy-7-carbaguanine <=> 7-Cyano-7-carbaguanine. 2 ATP + Ammonia + 7-Carboxy-7-carbaguanine <=> 2 AMP + 2 Diphosphate + 7-Cyano-7-carbaguanine (R09978, EC 6.3.4.20). Catalysed by 7-cyano-7-deazaguanine synthase: Smlt3700.
8. 7-Cyano-7-carbaguanine <=> 7-Aminomethyl-7-carbaguanine. 7-Aminomethyl-7-carbaguanine + 2 NADP+ <=> 7-Cyano-7-carbaguanine + 2 NADPH + 2 H+ (R07605, EC 1.7.1.13). Catalysed by 7-cyano-7-deazaguanine reductase: Smlt4277.

## Shikimate pathway, phosphoenolpyruvate + erythrose-4P => chorismate (module M00022, complete in this genome)
1. Phosphoenolpyruvate + D-Erythrose 4-phosphate <=> 2-Dehydro-3-deoxy-D-arabino-heptonate 7-phosphate. Phosphoenolpyruvate + D-Erythrose 4-phosphate + H2O <=> 2-Dehydro-3-deoxy-D-arabino-heptonate 7-phosphate + Orthophosphate (R01826, EC 2.5.1.54). Catalysed by 3-deoxy-7-phosphoheptulonate synthase: aroH (Smlt0937), aroG (Smlt4203).
2. 2-Dehydro-3-deoxy-D-arabino-heptonate 7-phosphate <=> 3-Dehydroquinate. 2-Dehydro-3-deoxy-D-arabino-heptonate 7-phosphate <=> 3-Dehydroquinate + Orthophosphate (R03083, EC 4.2.3.4). Catalysed by 3-dehydroquinate synthase: aroB (Smlt3620).
3. 3-Dehydroquinate <=> 3-Dehydroshikimate. 3-Dehydroquinate <=> 3-Dehydroshikimate + H2O (R03084, EC 4.2.1.10). Catalysed by 3-dehydroquinate dehydratase I: Smlt0224; 3-dehydroquinate dehydratase II: aroQ1 (Smlt4239).
4. 3-Dehydroshikimate <=> Shikimate. Shikimate + NADP+ <=> 3-Dehydroshikimate + NADPH + H+ (R02413, EC 1.1.1.25). Catalysed by shikimate dehydrogenase: aroE (Smlt4495).
5. Shikimate <=> Shikimate 3-phosphate. ATP + Shikimate <=> ADP + Shikimate 3-phosphate (R02412, EC 2.7.1.71). Catalysed by shikimate kinase: aroK (Smlt3619).
6. Shikimate 3-phosphate <=> 5-O-(1-Carboxyvinyl)-3-phosphoshikimate. Phosphoenolpyruvate + Shikimate 3-phosphate <=> Orthophosphate + 5-O-(1-Carboxyvinyl)-3-phosphoshikimate (R03460, EC 2.5.1.19). Catalysed by 3-phosphoshikimate 1-carboxyvinyltransferase: aroA (Smlt3096).
7. 5-O-(1-Carboxyvinyl)-3-phosphoshikimate <=> Chorismate. 5-O-(1-Carboxyvinyl)-3-phosphoshikimate <=> Chorismate + Orthophosphate (R01714, EC 4.2.3.5). Catalysed by chorismate synthase: aroC (Smlt3429).

## UDP-MurNAc biosynthesis, Fru-6P => UDP-MurNAc (module M00995, complete in this genome)
1. D-Fructose 6-phosphate <=> D-Glucosamine 6-phosphate. L-Glutamine + D-Fructose 6-phosphate <=> L-Glutamate + D-Glucosamine 6-phosphate (R00768, EC 2.6.1.16). Catalysed by glutamine---fructose-6-phosphate transaminase (isomerizing): Smlt4021, glmS (Smlt4099).
2. D-Glucosamine 6-phosphate <=> alpha-D-Glucosamine 1-phosphate. alpha-D-Glucosamine 1-phosphate <=> D-Glucosamine 6-phosphate (R02060, EC 5.4.2.10). Catalysed by phosphoglucosamine mutase: Smlt3414.
3. alpha-D-Glucosamine 1-phosphate <=> N-Acetyl-alpha-D-glucosamine 1-phosphate. Acetyl-CoA + alpha-D-Glucosamine 1-phosphate <=> CoA + N-Acetyl-alpha-D-glucosamine 1-phosphate (R05332, EC 2.3.1.157). Catalysed by bifunctional UDP-N-acetylglucosamine pyrophosphorylase / glucosamine-1-phosphate N-acetyltransferase: glmU (Smlt4108).
4. N-Acetyl-alpha-D-glucosamine 1-phosphate <=> UDP-N-acetyl-alpha-D-glucosamine. UTP + N-Acetyl-alpha-D-glucosamine 1-phosphate <=> Diphosphate + UDP-N-acetyl-alpha-D-glucosamine (R00416, EC 2.7.7.23). Catalysed by bifunctional UDP-N-acetylglucosamine pyrophosphorylase / glucosamine-1-phosphate N-acetyltransferase: glmU.
5. UDP-N-acetyl-alpha-D-glucosamine <=> UDP-N-acetyl-3-(1-carboxyvinyl)-D-glucosamine. Phosphoenolpyruvate + UDP-N-acetyl-alpha-D-glucosamine <=> UDP-N-acetyl-3-(1-carboxyvinyl)-D-glucosamine + Orthophosphate (R00660, EC 2.5.1.7). Catalysed by UDP-N-acetylglucosamine 1-carboxyvinyltransferase: murA (Smlt1119).
6. UDP-N-acetyl-3-(1-carboxyvinyl)-D-glucosamine <=> UDP-N-acetylmuramate. UDP-N-acetylmuramate + NAD+ <=> UDP-N-acetyl-3-(1-carboxyvinyl)-D-glucosamine + NADH + H+ (R03191, EC 1.3.1.98). Catalysed by UDP-N-acetylmuramate dehydrogenase: murB (Smlt2127). Alternatively: UDP-N-acetylmuramate + NADP+ <=> UDP-N-acetyl-3-(1-carboxyvinyl)-D-glucosamine + NADPH + H+ (R03192, EC 1.3.1.98). Catalysed by UDP-N-acetylmuramate dehydrogenase: murB.

## Tryptophan biosynthesis, chorismate => tryptophan (module M00023, complete in this genome)
1. Chorismate <=> Anthranilate. Chorismate + Ammonia <=> Anthranilate + Pyruvate + H2O (R00985, EC 4.1.3.27). Catalysed by anthranilate synthase component I: trpE (Smlt4313); anthranilate synthase component II: pabA (Smlt4311). Alternatively: Chorismate + L-Glutamine <=> Anthranilate + Pyruvate + L-Glutamate (R00986, EC 4.1.3.27). Catalysed by anthranilate synthase component I: trpE; anthranilate synthase component II: pabA.
2. Anthranilate <=> N-(5-Phospho-D-ribosyl)anthranilate. N-(5-Phospho-D-ribosyl)anthranilate + Diphosphate <=> Anthranilate + 5-Phospho-alpha-D-ribose 1-diphosphate (R01073, EC 2.4.2.18). Catalysed by anthranilate phosphoribosyltransferase: trpD (Smlt4310).
3. N-(5-Phospho-D-ribosyl)anthranilate <=> 1-(2-Carboxyphenylamino)-1-deoxy-D-ribulose 5-phosphate (R03509, EC 5.3.1.24). Catalysed by phosphoribosylanthranilate isomerase: trpF (Smlt3423).
4. 1-(2-Carboxyphenylamino)-1-deoxy-D-ribulose 5-phosphate <=> Indoleglycerol phosphate. 1-(2-Carboxyphenylamino)-1-deoxy-D-ribulose 5-phosphate <=> Indoleglycerol phosphate + CO2 + H2O (R03508, EC 4.1.1.48). Catalysed by indole-3-glycerol phosphate synthase: trpC (Smlt4309).
